Phycisphaera-mikurensis (paromita98/RECONSTRUCTION-OF-GENOME-SCALE-METABOLIC-MODEL): L-leucine biosynthesis
Organism: Phycisphaera mikurensis
10 reactions and 3 genes.

reaction | equation | compartment | EC | gene rule | PMID
rxn00735_c0: (2R,3S)-3-methylmalate:NAD+ oxidoreductase | NAD + D-erythro-3-Methylmalate => CO2 + NADH + 2-Oxobutyrate | cytosol | 1.1.1.85 | NC_017080_1_3472747_3473721 | -
rxn00806_c0: L-Leucine:2-oxoglutarate aminotransferase | 2-Oxoglutarate + L-Leucine <=> L-Glutamate + 4MOP | cytosol | 2.6.1.42 | - | -
rxn00903_c0: L-Valine:2-oxoglutarate aminotransferase | 2-Oxoglutarate + L-Valine <=> L-Glutamate + 3-Methyl-2-oxobutanoate | cytosol | 2.6.1.42 | - | -
rxn01575_c0: L-Isoleucine:2-oxoglutarate aminotransferase | 2-Oxoglutarate + L-Isoleucine <=> L-Glutamate + 3MOP | cytosol | 2.6.1.42 | - | -
rxn00902_c0: acetyl-CoA:3-methyl-2-oxobutanoate C-acetyltransferase (thioester-hydrolysing, carboxymethyl-forming) | H2O + Acetyl-CoA + 3-Methyl-2-oxobutanoate => H+ + CoA + 2-Isopropylmalate | cytosol | 2.3.3.13, 4.1.3.12 | NC_017080_1_3168616_3170139 | -
rxn02789_c0: 2-Isopropylmalate hydro-lyase | 2-Isopropylmalate <=> H2O + 2-Isopropylmaleate | cytosol | 4.2.1.33 | NC_017080_1_2174414_2175802 | -
rxn02811_c0: 3-Isopropylmalate hydro-lyase | 3-Isopropylmalate <=> H2O + 2-Isopropylmaleate | cytosol | 4.2.1.33 | NC_017080_1_2174414_2175802 | -
rxn12193_c0: 3-isopropylmalate dehydratase | 2-Isopropylmalate <=> 3-Isopropylmalate | cytosol | 4.2.1.33 | NC_017080_1_2174414_2175802 | -
rxn03062_c0: 3-Isopropylmalate:NAD+ oxidoreductase | NAD + 3-Isopropylmalate <=> H+ + NADH + 2-isopropyl-3-oxosuccinate | cytosol | 1.1.1.85 | NC_017080_1_3472747_3473721 | -
rxn11245_c0: 3-isopropylmalate dehydrogenase | NAD + 3-Isopropylmalate => CO2 + NADH + 4MOP | cytosol | 1.1.1.85 | NC_017080_1_3472747_3473721 | -

Genes: NC_017080_1_3472747_3473721, NC_017080_1_3168616_3170139, NC_017080_1_2174414_2175802